Valine, leucine and isoleucine degradation in Enorma massiliensis phI
Subsystem of 1118060.3 (emmamglass/ProbioticsAndWomensHealth), a genome-scale metabolic model of Enorma massiliensis phI. It holds 9 reactions and 4 genes.
The model file names no subsystems; reactions are grouped by the subsystem or pathway that their identifiers have in BiGG, VMH, KEGG or MetaCyc, so a group may be only a fragment of its pathway.
Gene identifiers with a prefix, such as olo:ADJ70_03825, appear to be sequence matches in KEGG and can belong to other species.

1. Valine Transaminase, EC 2.6.1.42, 2.6.1.6
   L-Valine + 2-Oxoglutarate ⇌ L-Glutamate + 3-Methyl-2-oxobutanoate  (cytosol)
   Genes: olo:ADJ70_03825

2. Isoleucine Transaminase, EC 2.6.1.42
   L-Isoleucine + 2-Oxoglutarate ⇌ 3MOP + L-Glutamate  (cytosol)
   Genes: olo:ADJ70_03825

3. BRANCHED-CHAINAMINOTRANSFERLEU-RXN, EC 2.6.1.42, 2.6.1.6, 2.6.1.67
   L-Leucine + 2-Oxoglutarate ⇌ 4MOP + L-Glutamate  (cytosol)
   Genes: olo:ADJ70_03825

4. 3-methyl-2-oxobutanoate dehydrogenase, 4-Methyl-2-oxopentanoate transforming, EC 1.2.4.4
   TPP + H+ + 4MOP ⇌ 3-Methyl-1-hydroxybutyl-TPP + CO2  (cytosol)
   Genes: sta:STHERM_c19760

5. 3-methyl-2-oxobutanoate dehydrogenase, 3-Methyl-2-oxopentanoate transforming, EC 1.2.4.4
   TPP + H+ + 3MOP ⇌ 2-Methyl-1-hydroxybutyl-TPP + CO2  (cytosol)
   Genes: sta:STHERM_c19760

6. 3-methyl-2-oxobutanoate dehydrogenase, EC 1.2.4.4
   TPP + H+ + 3-Methyl-2-oxobutanoate ⇌ CO2 + 2-Methyl-1-hydroxypropyl-TPP  (cytosol)
   Genes: sta:STHERM_c19760

7. 3-methyl-2-oxobutanoate dehydrogenase, 2-Methyl-1-hydroxypropyl-ThPP transforming, EC 1.2.4.4
   2-Methyl-1-hydroxypropyl-TPP + Lipoamide ⇌ TPP + S-(2-Methylpropionyl)-dihydrolipoamide  (cytosol)
   Genes: sta:STHERM_c19760

8. 3-Hydroxy-2-methylpropanoate:NAD+ oxidoreductase, EC 1.1.1.31, 1.1.1.35
   (2R)-3-hydroxy-2-methylpropanoate + NAD ⇌ (2S)-2-methyl-3-oxopropanoate + NADH + H+  (cytosol)
   Genes: caer:CSV91_06340 or nfr:ERS450000_00058

9. (2S,3S)-3-hydroxy-2-methylbutanoyl-CoA:NAD+ oxidoreductase, EC 1.1.1.178, 1.1.1.35
   2-methyl-3-hydroxy-butyryl-CoA + NAD ⇌ 2-Methylacetoacetyl-CoA + NADH + H+  (cytosol)
   Genes: nfr:ERS450000_00058